MG1655_limonene (neilswainston/subliminal): Valine, leucine, and isoleucine metabolism
Organism: Escherichia coli str. K-12 substr. MG1655
16 reactions and 17 genes.
The model file names no subsystems; reactions are grouped by the subsystem or pathway that their identifiers have in BiGG, VMH, KEGG or MetaCyc, so a group may be only a fragment of its pathway.

1. Dihydroxy-acid dehydratase (2,3-dihydroxy-3-methylbutanoate) (DHAD1), EC 4.2.1.9
   (R)-2,3-Dihydroxy-3-methylbutanoate => 3-Methyl-2-oxobutanoate + H2O  (cytosol)
   Genes: ilvD

2. 2-isopropylmalate synthase (IPPS), EC 2.3.3.13
   3-Methyl-2-oxobutanoate + Acetyl-CoA + H2O => 3-Carboxy-3-hydroxy-4-methylpentanoate + CoA + H+  (cytosol)
   Genes: leuA

3. 2-isopropylmalate hydratase (IPPMIb), EC 4.2.1.33
   2-Isopropylmaleate + H2O <=> 3-Carboxy-3-hydroxy-4-methylpentanoate  (cytosol)
   Genes: leuC and leuD

4. Valine transaminase (VALTA), EC 2.6.1.42, 2.6.1.6
   2-Oxoglutarate + L-Valine <=> 3-Methyl-2-oxobutanoate + L-Glutamate  (cytosol)
   Genes: ilvE

5. Valine-pyruvate aminotransferase (VPAMTr), EC 2.6.1.66
   3-Methyl-2-oxobutanoate + L-Alanine => Pyruvate + L-Valine  (cytosol)
   Genes: avtA

6. 2-aceto-2-hydroxybutanoate synthase (ACHBS), EC 2.2.1.6
   2-Oxobutanoate + H+ + Pyruvate => (S)-2-Aceto-2-hydroxybutanoate + CO2  (cytosol)
   Genes: (ilvN and ilvB) or (ilvI and ilvH)

7. Ketol-acid reductoisomerase (2-Acetolactate) (KARA2), EC 1.1.1.86
   (S)-2-Aceto-2-hydroxybutanoate + H+ + NADPH <=> (R)-2,3-Dihydroxy-3-methylpentanoate + NADP+  (cytosol)
   Genes: ilvC

8. Dihydroxy-acid dehydratase (2,3-dihydroxy-3-methylpentanoate) (DHAD2), EC 4.2.1.9
   (R)-2,3-Dihydroxy-3-methylpentanoate => (S)-3-Methyl-2-oxopentanoate + H2O  (cytosol)
   Genes: ilvD

9. Isoleucine transaminase (ILETA), EC 2.6.1.42
   2-Oxoglutarate + L-Isoleucine <=> (S)-3-Methyl-2-oxopentanoate + L-Glutamate  (cytosol)
   Genes: ilvE

10. Leucine transaminase (irreversible) (LEUTAi), EC 2.6.1.42, 2.6.1.6, 2.6.1.67
   4-Methyl-2-oxopentanoate + L-Glutamate => 2-Oxoglutarate + L-Leucine  (cytosol)
   Genes: ilvE or tyrB

11. Acetolactate synthase (ACLS), EC 2.2.1.6
   H+ + 2 Pyruvate => (S)-2-Acetolactate + CO2  (cytosol)
   Genes: (ilvN and ilvB) or (ilvI and ilvH)

12. Ketol-acid reductoisomerase (2,3-dihydroxy-3-methylbutanoate) (KARA1), EC 1.1.1.383, 1.1.1.86
   (R)-2,3-Dihydroxy-3-methylbutanoate + NADP+ <=> (S)-2-Acetolactate + H+ + NADPH  (cytosol)
   Genes: ilvC

13. 3-isopropylmalate dehydrogenase (IPMD), EC 1.1.1.85
   3-Carboxy-2-hydroxy-4-methylpentanoate + NAD+ => 3-Carboxy-4-methyl-2-oxopentanoate + H+ + NADH  (cytosol)
   Genes: leuB

14. 2-Oxo-4-methyl-3-carboxypentanoate decarboxylation (OMCDC), EC 1.1.1.85
   3-Carboxy-4-methyl-2-oxopentanoate + H+ => 4-Methyl-2-oxopentanoate + CO2  (cytosol)
   Genes: leuB

15. 3-isopropylmalate dehydratase (IPPMIa), EC 4.2.1.33
   3-Carboxy-2-hydroxy-4-methylpentanoate <=> 2-Isopropylmaleate + H2O  (cytosol)
   Genes: leuC and leuD

16. L-threonine deaminase (THRD_L), EC 4.3.1.19
   L-Threonine => 2-Oxobutanoate + Ammonium  (cytosol)
   Genes: sdaB or ilvA or sdaA or tdcB

Genes: ilvN, ilvB, ilvI, ilvH, ilvD, ilvE, leuB, leuC, leuD, leuA, ilvC, tyrB, sdaB, ilvA, sdaA, tdcB, avtA